One subsystem of AGORA2 Enterococcus faecium EnGen0305, a genome-scale metabolic model of Enterococcus faecium EnGen0305, version 2.01: 13 reactions and 15 genes.

1. NAD Kinase, EC 2.7.1.23
   ATP + NAD+ → ADP + H+ + NADP+  (cytosol)
   Genes: E6A31_RS11660 [WP_002289847.1] or UK3_RS16135
   Rhea 18632; KEGG R00104; MetaNetX MNXR101882

2. NAD kinase (dTTP), EC 2.7.1.23
   dTTP + NAD+ → dTDP + H+ + NADP+  (cytosol)
   Genes: E6A31_RS11660 [WP_002289847.1] or UK3_RS16135
   MetaNetX MNXR94325

3. nicotinamide-nucleotide adenylyltransferase, EC 2.7.7.1, 2.7.7.18
   ATP + H+ + NMN → NAD+ + Diphosphate  (cytosol)
   Genes: UK3_RS13870
   Rhea 21363; KEGG R00137; MetaNetX MNXR95841

4. NMN phosphatase, EC 3.1.3.2
   ADP + H+ + NMN → ATP + N-Ribosylnicotinamide  (cytosol)
   Genes: UK3_RS08355
   MetaNetX MNXR4644

5. Purine-Nucleoside Phosphorylase, EC 2.4.2.-, 2.4.2.1
   phosphate + N-Ribosylnicotinamide ⇌ H+ + Nicotinamide + alpha-D-Ribose 1-phosphate  (cytosol)
   Genes: (UK3_RS04745 or UK3_RS04750) or (deoD [WP_002289197.1] or E6A31_RS00285 [WP_002289198.1])
   KEGG R02294; MetaNetX MNXR103048

6. nicotinamidase, EC 3.5.1.19
   H2O + Nicotinamide → Nicotinate + Ammonium  (cytosol)
   Genes: UK3_RS11340
   MetaNetX MNXR83458

7. NAPRTase, EC 2.4.2.11
   H+ + Nicotinate + 5-Phospho-alpha-D-ribose 1-diphosphate → Nicotinate D-ribonucleotide + Diphosphate  (cytosol)
   Genes: UK3_RS15695 or WP_002297685.1
   MetaNetX MNXR101910

8. Nicotinate-Nucleotide Adenylyltransferase, EC 2.7.7.1, 2.7.7.18
   ATP + H+ + Nicotinate D-ribonucleotide → Deamino-NAD+ + Diphosphate  (cytosol)
   Genes: 1158641.3.2203_4.peg
   Rhea 22863; KEGG R03005; MetaNetX MNXR101978

9. NAD synthase (nh3), EC 6.3.1.5, 6.3.5.1
   ATP + Deamino-NAD+ + Ammonium → AMP + H+ + NAD+ + Diphosphate  (cytosol)
   Genes: 1158641.3.2582.peg
   Rhea 21191; KEGG R00189; MetaNetX MNXR101897

10. NAD Synthase (Glutamine-Hydrolysing), EC 6.3.5.1
   ATP + Deamino-NAD+ + L-glutamine + H2O → AMP + L-glutamate + H+ + NAD+ + Diphosphate  (cytosol)
   Genes: purS [WP_002295474.1]
   Rhea 24387; KEGG R00257; MetaNetX MNXR97678

11. Nicotinate-nucleotide dimethylbenzimidazole phosphoribosyltransferase, EC 2.4.2.21
   5,6-Dimethylbenzimidazole + Nicotinate D-ribonucleotide → N1-(5-Phospho-alpha-D-ribosyl)-5,6-dimethylbenzimidazole + H+ + Nicotinate  (cytosol)
   MetaNetX MNXR3837

12. nucleotide phosphatase, EC 2.4.2.1
   H+ + Nicotinate + alpha-D-Ribose 1-phosphate ⇌ Nicotinate D-ribonucleoside + phosphate  (cytosol)
   Genes: (UK3_RS04745 or UK3_RS04750) or (deoD [WP_002289197.1] or E6A31_RS00285 [WP_002289198.1])
   MetaNetX MNXR3856

13. NADH peroxidase
   Hydrogen peroxide + H+ + NADH → 2 H2O + NAD+  (cytosol)
   Genes: UK3_RS12100 or UK3_RS12100

Genes: E6A31_RS11660, UK3_RS16135, 1158641.3.2582.peg, purS, UK3_RS15695, WP_002297685.1, UK3_RS13870, UK3_RS08355, UK3_RS11340, 1158641.3.2203_4.peg, UK3_RS04745, UK3_RS04750, deoD, E6A31_RS00285, UK3_RS12100

Subsystem: NAD metabolism